Cardiolipin Biosynthesis CL(10:0/15:1(11Z)/15:1(9Z)/28:1(9Z)) (PW004931)

Organism: Saccharomyces cerevisiae S288C
Source: YMDB

Proteins
Probable 1-acyl-sn-glycerol-3-phosphate acyltransferase (SLC1, YDL052C, P33333); Glycerol-3-phosphate O-acyltransferase 1 (GPT1, YBL011W, P32784); Glycerol-3-phosphate O-acyltransferase 2 (GPT2, YKR067W, P36148); Lysophospholipid acyltransferase (ALE1, YOR175C, Q08548); CDP-diacylglycerol--glycerol-3-phosphate 3-phosphatidyltransferase (PGS1, YCL004W, P25578); Phosphatidate cytidylyltransferase (CDS1, YBR029C, P38221); Cardiolipin synthase (CRD1, YDL142C, Q07560); Lipase 5 (TGL5, YOR081C, Q12043); Lipase 4 (TGL4, YKR089C, P36165); Phosphatidylglycerophosphatase GEP4, mitochondrial (GEP4, YHR100C, P38812); Taz1p (N1NWI7); Cld1p (N1P9W4); Mitochondrial distribution and morphology protein 35 (MDM35, YKL053C-A, O60200); Mitochondrial distribution and morphology protein 10 (MDM10, YAL010C, P18409); Maintenance of mitochondrial morphology protein 1 (MMM1, YLL006W, P41800); Mitochondrial distribution and morphology protein 34 (MDM34, YGL219C, P53083); Phosphatidate cytidylyltransferase, mitochondrial (TAM41, YGR046W, P53230); Protein UPS1, mitochondrial (UPS1, YLR193C, Q05776); Lysophosphatidic acid:oleoyl-CoA acyltransferase 1 (LOA1, YPR139C, Q06508); Mitochondrial distribution and morphology protein 12 (MDM12, YOL009C, Q92328)

Metabolites
Coenzyme A; Glycerol 3-phosphate; Pyrophosphate; LPA(16:0/0:0); Cytidine triphosphate; Palmityl-CoA; Dihydroxyacetone phosphate; Cytidine monophosphate; NADPH; NADP; hexadec-2-enoyl-CoA; palmitoyl-CoA; hydron; water; phosphate; PA(16:0/16:1(9Z)); CL(10:0/15:1(11Z)/15:1(9Z)/28:1(9Z)); 1-MLCL(0:0/16:0/16:0/16:0); 2-MLCL(16:0/16:0/16:0/0:0); CDP-DG(10:0/15:1(11Z)); CDP-DG(15:1(9Z)/28:1(9Z)); PA(10:0/15:1(11Z)); PGP(16:0/16:0); PG(16:0/16:0); Glycerone phosphate

Reactions of these enzymes among the pathway's metabolites
1. PA(10:0/15:1(11Z)) + Hydrogen Ion + Cytidine triphosphate => Pyrophosphate + CDP-DG(10:0/15:1(11Z)); enzyme: Phosphatidate cytidylyltransferase (CDS1), Phosphatidate cytidylyltransferase, mitochondrial (TAM41)
2. CDP-DG(10:0/15:1(11Z)) + Glycerol 3-phosphate => PGP(16:0/16:0) + Hydrogen Ion + Cytidine monophosphate; enzyme: CDP-diacylglycerol--glycerol-3-phosphate 3-phosphatidyltransferase (PGS1)
3. PGP(16:0/16:0) + water => phosphate + PG(16:0/16:0); enzyme: Phosphatidylglycerophosphatase GEP4, mitochondrial (GEP4)
4. PG(16:0/16:0) + CDP-DG(15:1(9Z)/28:1(9Z)) => Cytidine monophosphate + Hydrogen Ion + CL(10:0/15:1(11Z)/15:1(9Z)/28:1(9Z)); enzyme: Cardiolipin synthase (CRD1)
5. CL(10:0/15:1(11Z)/15:1(9Z)/28:1(9Z)) => 1-MLCL(0:0/16:0/16:0/16:0); enzyme: Cld1p (N1P9W4)
6. 2-MLCL(16:0/16:0/16:0/0:0) => CL(10:0/15:1(11Z)/15:1(9Z)/28:1(9Z)); enzyme: Taz1p (N1NWI7)